target_model_Cluster24_nrps (kaist-sbml/gem): Glycerophospholipid Metabolism (part 2 of 2)
Organism: an organism or community that the file does not name
188 reactions and 19 genes.

reaction | equation | compartment | EC | gene rule | PMID
ACPPATi150: acyl-(acyl carrier protein):phosphate acyltransferase (iso-C15:0) | Isopentadecanoyl-ACP (iso-C15:0ACP) + Phosphate + H+ → acyl carrier protein + Isopentadecanoyl-phosphate (iso-C15:0) | cytoplasm | - | - | -
APG3PATi150: acyl-phosphate:glycerol-3-phosphate acyltransferase (iso-C15:0) | Glycerol 3-phosphate + Isopentadecanoyl-phosphate (iso-C15:0) → H+ + Phosphate + 1-isopentadecanoyl-sn-glycerol 3-phosphate | cytoplasm | - | - | -
AGPATi150: 1-pentadecanoyl-sn-glycerol 3-phosphate O-acyltransferase (iso-C15:0) | Isopentadecanoyl-ACP (iso-C15:0ACP) + 1-isopentadecanoyl-sn-glycerol 3-phosphate → acyl carrier protein + 1,2-diisopentadecanoyl-sn-glycerol 3-phosphate | cytoplasm | - | SVEN_RS34005 or SVEN_RS05690 or SVEN_RS04000 or SVEN_RS08760 or SVEN_RS17060 or SVEN_RS06800 | -
DASYNi150: CDP-diacylglycerol synthetase (iso-C15:0) | 1,2-diisopentadecanoyl-sn-glycerol 3-phosphate + CTP + H+ → CDP-1,2-diisopentadecanoylglycerol + Diphosphate | cytoplasm | - | SVEN_RS26340 | -
CLPNSIIi150: cardiolipin synthase II (iso-C15:0) | Phosphatidylglycerol (diisopentadecanoyl, iso-C15:0) + CDP-1,2-diisopentadecanoylglycerol → cardiolipin (isotetrapentadecanoyl, iso-C15:0) + CMP + H+ | cytoplasm | - | SVEN_RS04720 | -
PGSAi150: Phosphatidylglycerol synthase (iso-C15:0) | Glycerol 3-phosphate + CDP-1,2-diisopentadecanoylglycerol → CMP + Phosphatidylglycerophosphate (diisopentadecanoyl, iso-C15:0) + H+ | cytoplasm | - | SVEN_RS26815 | -
PINOSi150: Phosphatidylinositol synthase (iso-C15:0) | myo-Inositol + CDP-1,2-diisopentadecanoylglycerol → CMP + phosphatidylinositol (diisopentadecanoyl, iso-C15:0) + H+ | cytoplasm | - | SVEN_RS05485 | -
PSSAi150: Phosphatidylserine syntase (iso-C15:0) | L-Serine + CDP-1,2-diisopentadecanoylglycerol → CMP + H+ + phosphatidylserine (diisopentadecanoyl, iso-C15:0) | cytoplasm | - | SVEN_RS31230 | -
PSDi150: Phosphatidylserine decarboxylase (iso-C15:0) | H+ + phosphatidylserine (diisopentadecanoyl, iso-C15:0) → phosphatidylethanolamine (diisopentadecanoyl, iso-C15:0) + CO2 | cytoplasm | - | SVEN_RS31235 | -
PAPAi150: Phosphatidate phosphatase (iso-C15:0) | 1,2-diisopentadecanoyl-sn-glycerol 3-phosphate + H2O → 1,2-Diacyl-sn-glycerol (diisopentadecanoyl, iso-C15:0) + Phosphate | cytoplasm | - | - | -
TAGSi150: Triacylglycerol synthase (iso-C15:0) | Isopentadecanoyl-ACP (iso-C15:0ACP) + 1,2-Diacyl-sn-glycerol (diisopentadecanoyl, iso-C15:0) → Triacylglycerol (triisopentadecanoyl, iso-C15:0) + acyl carrier protein | cytoplasm | - | - | -
APHi150: acylphosphatase (iso-C15:0) | Isopentadecanoyl-phosphate (iso-C15:0) + H2O → Isopentadecanoate (iso-C15:0) + Phosphate + 2 H+ | cytoplasm | - | SVEN_RS26160 | -
ACPPATi160: acyl-(acyl carrier protein):phosphate acyltransferase (iso-C16:0) | Isopalmitoyl-ACP (iso-C16:0ACP) + H+ + Phosphate → acyl carrier protein + Isohexadecanoyl-phosphate (n-C16:0) | cytoplasm | - | - | -
APG3PATi160: acyl-phosphate:glycerol-3-phosphate acyltransferase (iso-C16:0) | Isohexadecanoyl-phosphate (n-C16:0) + Glycerol 3-phosphate → 1-isohexadecanoyl-sn-glycerol 3-phosphate + Phosphate + H+ | cytoplasm | - | - | -
AGPATi160: 1-hexadecanoyl-sn-glycerol 3-phosphate O-acyltransferase (iso-C16:0) | 1-isohexadecanoyl-sn-glycerol 3-phosphate + Isopalmitoyl-ACP (iso-C16:0ACP) → acyl carrier protein + 1,2-diisohexadecanoyl-sn-glycerol 3-phosphate | cytoplasm | - | SVEN_RS34005 or SVEN_RS05690 or SVEN_RS04000 or SVEN_RS08760 or SVEN_RS17060 or SVEN_RS06800 | -
DASYNi160: CDP-diacylglycerol synthetase (iso-C16:0) | 1,2-diisohexadecanoyl-sn-glycerol 3-phosphate + H+ + CTP → Diphosphate + CDP-1,2-diisohexadecanoylglycerol | cytoplasm | - | SVEN_RS26340 | -
CLPNSIIi160: cardiolipin synthase II (iso-C16:0) | CDP-1,2-diisohexadecanoylglycerol + Phosphatidylglycerol (diisohexadecanoyl, iso-C16:0) → CMP + H+ + cardiolipin (isotetrahexadecanoyl, iso-C16:0) | cytoplasm | - | SVEN_RS04720 | -
PGSAi160: Phosphatidylglycerol synthase (iso-C16:0) | Glycerol 3-phosphate + CDP-1,2-diisohexadecanoylglycerol → H+ + Phosphatidylglycerophosphate (diisohexadecanoyl, iso-C16:0) + CMP | cytoplasm | - | SVEN_RS26815 | -
PINOSi160: Phosphatidylinositol synthase (iso-C16:0) | CDP-1,2-diisohexadecanoylglycerol + myo-Inositol → phosphatidylinositol (diisohexadecanoyl, iso-C16:0) + H+ + CMP | cytoplasm | - | SVEN_RS05485 | -
PSSAi160: Phosphatidylserine syntase (iso-C16:0) | L-Serine + CDP-1,2-diisohexadecanoylglycerol → phosphatidylserine (diisohexadecanoyl, iso-C16:0) + H+ + CMP | cytoplasm | - | SVEN_RS31230 | -
PSDi160: Phosphatidylserine decarboxylase (iso-C16:0) | phosphatidylserine (diisohexadecanoyl, iso-C16:0) + H+ → phosphatidylethanolamine (diisohexadecanoyl, iso-C16:0) + CO2 | cytoplasm | - | SVEN_RS31235 | -
PAPAi160: Phosphatidate phosphatase (iso-C16:0) | 1,2-diisohexadecanoyl-sn-glycerol 3-phosphate + H2O → 1,2-Diacyl-sn-glycerol (diisohexadecanoyl, iso-C16:0) + Phosphate | cytoplasm | - | - | -
TAGSi160: Triacylglycerol synthase (iso-C16:0) | 1,2-Diacyl-sn-glycerol (diisohexadecanoyl, iso-C16:0) + Isopalmitoyl-ACP (iso-C16:0ACP) → acyl carrier protein + Triacylglycerol (triisohexadecanoyl, iso-C16:0) | cytoplasm | - | - | -
APHi160: acylphosphatase (iso-C16:0) | H2O + Isohexadecanoyl-phosphate (n-C16:0) → Phosphate + Isohexadecanoate (n-C16:0) + 2 H+ | cytoplasm | - | SVEN_RS26160 | -
ACPPATi170: acyl-(acyl carrier protein):phosphate acyltransferase (iso-C17:0) | H+ + Isoheptadecanoyl-ACP (iso-C17:0ACP) + Phosphate → acyl carrier protein + Isoheptadecanoyl-phosphate (iso-C17:0) | cytoplasm | - | - | -
APG3PATi170: acyl-phosphate:glycerol-3-phosphate acyltransferase (iso-C17:0) | Isoheptadecanoyl-phosphate (iso-C17:0) + Glycerol 3-phosphate → Phosphate + H+ + 1-isoheptadecanoyl-sn-glycerol 3-phosphate | cytoplasm | - | - | -
AGPATi170: 1-heptadecanoyl-sn-glycerol 3-phosphate O-acyltransferase (iso-C17:0) | 1-isoheptadecanoyl-sn-glycerol 3-phosphate + Isoheptadecanoyl-ACP (iso-C17:0ACP) → 1,2-diisoheptadecanoyl-sn-glycerol 3-phosphate + acyl carrier protein | cytoplasm | - | SVEN_RS34005 or SVEN_RS05690 or SVEN_RS04000 or SVEN_RS08760 or SVEN_RS17060 or SVEN_RS06800 | -
DASYNi170: CDP-diacylglycerol synthetase (iso-C17:0) | 1,2-diisoheptadecanoyl-sn-glycerol 3-phosphate + CTP + H+ → CDP-1,2-diisoheptadecanoylglycerol + Diphosphate | cytoplasm | - | SVEN_RS26340 | -
CLPNSIIi170: cardiolipin synthase II (iso-C17:0) | CDP-1,2-diisoheptadecanoylglycerol + Phosphatidylglycerol (diisoheptadecanoyl, iso-C17:0) → CMP + H+ + cardiolipin (isotetraheptadecanoyl, iso-C17:0) | cytoplasm | - | SVEN_RS04720 | -
PGSAi170: Phosphatidylglycerol synthase (iso-C17:0) | CDP-1,2-diisoheptadecanoylglycerol + Glycerol 3-phosphate → CMP + Phosphatidylglycerophosphate (diisoheptadecanoyl, iso-C17:0) + H+ | cytoplasm | - | SVEN_RS26815 | -
PINOSi170: Phosphatidylinositol synthase (iso-C17:0) | CDP-1,2-diisoheptadecanoylglycerol + myo-Inositol → CMP + phosphatidylinositol (diisoheptadecanoyl, iso-C17:0) + H+ | cytoplasm | - | SVEN_RS05485 | -
PSSAi170: Phosphatidylserine syntase (iso-C17:0) | CDP-1,2-diisoheptadecanoylglycerol + L-Serine → phosphatidylserine (diisoheptadecanoyl, iso-C17:0) + CMP + H+ | cytoplasm | - | SVEN_RS31230 | -
PSDi170: Phosphatidylserine decarboxylase (iso-C17:0) | phosphatidylserine (diisoheptadecanoyl, iso-C17:0) + H+ → phosphatidylethanolamine (diisoheptadecanoyl, iso-C17:0) + CO2 | cytoplasm | - | SVEN_RS31235 | -
PAPAi170: Phosphatidate phosphatase (iso-C17:0) | 1,2-diisoheptadecanoyl-sn-glycerol 3-phosphate + H2O → 1,2-Diacyl-sn-glycerol (diisoheptadecanoyl, iso-C17:0) + Phosphate | cytoplasm | - | - | -
TAGSi170: Triacylglycerol synthase (iso-C17:0) | 1,2-Diacyl-sn-glycerol (diisoheptadecanoyl, iso-C17:0) + Isoheptadecanoyl-ACP (iso-C17:0ACP) → acyl carrier protein + Triacylglycerol (triisoheptadecanoyl, iso-C17:0) | cytoplasm | - | - | -
APHi170: acylphosphatase (iso-C17:0) | Isoheptadecanoyl-phosphate (iso-C17:0) + H2O → 2 H+ + Isoheptadecanoate (iso-C17:0) + Phosphate | cytoplasm | - | SVEN_RS26160 | -
AGPAT120: 1-tetradecanoyl-sn-glycerol 3-phosphate O-acyltransferase (n-C12:0) | Dodecanoyl-ACP (n-C12:0ACP) + 1-dodecanoyl-sn-glycerol 3-phosphate → 1,2-didodecanoyl-sn-glycerol 3-phosphate + acyl carrier protein | cytoplasm | 2.3.1.51 | SVEN_RS34005 or SVEN_RS05690 or SVEN_RS04000 or SVEN_RS08760 or SVEN_RS17060 or SVEN_RS06800 | -
DASYN120: CDP-diacylglycerol synthetase (n-C12:0) | CTP + 1,2-didodecanoyl-sn-glycerol 3-phosphate + H+ → Diphosphate + CDP-1,2-didodecanoylglycerol | cytoplasm | 2.7.7.41 | SVEN_RS26340 | -
CLPNSII120: cardiolipin synthase II (n-C12:0) | Phosphatidylglycerol (didodecanoyl, n-C12:0) + CDP-1,2-didodecanoylglycerol → cardiolipin (tetradodecanoyl, n-C12:0) + H+ + CMP | cytoplasm | - | SVEN_RS04720 | -
PGSA120: Phosphatidylglycerol synthase (n-C12:0) | Glycerol 3-phosphate + CDP-1,2-didodecanoylglycerol → CMP + H+ + Phosphatidylglycerophosphate (didodecanoyl, n-C12:0) | cytoplasm | 2.7.8.5 | SVEN_RS26815 | -
PINOS120: Phosphatidylinositol synthase (n-C12:0) | CDP-1,2-didodecanoylglycerol + myo-Inositol → H+ + phosphatidylinositol (didodecanoyl, n-C12:0) + CMP | cytoplasm | - | SVEN_RS05485 | -
PSSA120: Phosphatidylserine syntase (n-C12:0) | L-Serine + CDP-1,2-didodecanoylglycerol → CMP + H+ + phosphatidylserine (didodecanoyl, n-C12:0) | cytoplasm | 2.7.8.8 | SVEN_RS31230 | -
PSD120: Phosphatidylserine decarboxylase (n-C12:0) | H+ + phosphatidylserine (didodecanoyl, n-C12:0) → phosphatidylethanolamine (didodecanoyl, n-C12:0) + CO2 | cytoplasm | 4.1.1.65 | SVEN_RS31235 | -
AGPAT141: 1-tetradec-7-enoyl-sn-glycerol 3-phosphate O-acyltransferase (n-C14:1) | 1-tetradec-7-enoyl-sn-glycerol 3-phosphate + cis-tetradec-7-enoyl-[acyl-carrier protein] (n-C14:1) → 1,2-ditetradec-7-enoyl-sn-glycerol 3-phosphate + acyl carrier protein | cytoplasm | 2.3.1.51 | SVEN_RS34005 or SVEN_RS05690 or SVEN_RS04000 or SVEN_RS08760 or SVEN_RS17060 or SVEN_RS06800 | -
DASYN141: CDP-diacylglycerol synthetase (n-C14:1) | CTP + H+ + 1,2-ditetradec-7-enoyl-sn-glycerol 3-phosphate → Diphosphate + CDP-1,2-ditetradec-7-enoylglycerol | cytoplasm | 2.7.7.41 | SVEN_RS26340 | -
CLPNSII141: cardiolipin synthase II (n-C14:1) | Phosphatidylglycerol (ditetradec-7-enoyl, n-C14:1) + CDP-1,2-ditetradec-7-enoylglycerol → CMP + H+ + cardiolipin (tetratetradec-7-enoyl, n-C14:1) | cytoplasm | - | SVEN_RS04720 | -
PGSA141: Phosphatidylglycerol synthase (n-C14:1) | Glycerol 3-phosphate + CDP-1,2-ditetradec-7-enoylglycerol → CMP + H+ + Phosphatidylglycerophosphate (ditetradec-7-enoyl, n-C14:1) | cytoplasm | - | SVEN_RS26815 | -
PINOS141: Phosphatidylinositol synthase (n-C14:1) | CDP-1,2-ditetradec-7-enoylglycerol + myo-Inositol → phosphatidylinositol (ditetradec-7-enoyl, n-C14:1) + CMP + H+ | cytoplasm | - | SVEN_RS05485 | -
PSSA141: Phosphatidylserine syntase (n-C14:1) | L-Serine + CDP-1,2-ditetradec-7-enoylglycerol → CMP + H+ + phosphatidylserine (ditetradec-7-enoyl, n-C14:1) | cytoplasm | - | SVEN_RS31230 | -
PSD141: Phosphatidylserine decarboxylase (n-C14:1) | phosphatidylserine (ditetradec-7-enoyl, n-C14:1) + H+ → CO2 + phosphatidylethanolamine (ditetradec-7-enoyl, n-C14:1) | cytoplasm | - | SVEN_RS31235 | -
AGPAT170: 1-heptadecanoyl-sn-glycerol 3-phosphate O-acyltransferase (n-C17:0) | Heptadecanoyl-ACP (n-C17:0ACP) + 1-heptadecanoyl-sn-glycerol 3-phosphate → acyl carrier protein + 1,2-diheptadecanoyl-sn-glycerol 3-phosphate | cytoplasm | - | SVEN_RS34005 or SVEN_RS05690 or SVEN_RS04000 or SVEN_RS08760 or SVEN_RS17060 or SVEN_RS06800 | -
DASYN170: CDP-diacylglycerol synthetase (n-C17:0) | 1,2-diheptadecanoyl-sn-glycerol 3-phosphate + H+ + CTP → Diphosphate + CDP-1,2-diheptadecanoylglycerol | cytoplasm | - | SVEN_RS26340 | -
CLPNSII170: cardiolipin synthase II (n-C17:0) | Phosphatidylglycerol (diheptadecanoyl, n-C17:0) + CDP-1,2-diheptadecanoylglycerol → cardiolipin (tetraheptadecanoyl, n-C17:0) + CMP + H+ | cytoplasm | - | SVEN_RS04720 | -
PGSA170: Phosphatidylglycerol synthase (n-C17:0) | Glycerol 3-phosphate + CDP-1,2-diheptadecanoylglycerol → CMP + Phosphatidylglycerophosphate (diheptadecanoyl, n-C17:0) + H+ | cytoplasm | - | SVEN_RS26815 | -
PINOS170: Phosphatidylinositol synthase (n-C17:0) | CDP-1,2-diheptadecanoylglycerol + myo-Inositol → phosphatidylinositol (diheptadecanoyl, n-C17:0) + H+ + CMP | cytoplasm | - | SVEN_RS05485 | -
PSSA170: Phosphatidylserine syntase (n-C17:0) | L-Serine + CDP-1,2-diheptadecanoylglycerol → CMP + H+ + phosphatidylserine (diheptadecanoyl, n-C17:0) | cytoplasm | - | SVEN_RS31230 | -
PSD170: Phosphatidylserine decarboxylase (n-C17:0) | phosphatidylserine (diheptadecanoyl, n-C17:0) + H+ → CO2 + phosphatidylethanolamine (diheptadecanoyl, n-C17:0) | cytoplasm | - | SVEN_RS31235 | -
AGPAT180: 1-octadecanoyl-sn-glycerol 3-phosphate O-acyltransferase (n-C18:0) | Octadecanoyl-ACP (n-C18:0ACP) + 1-octadecanoyl-sn-glycerol 3-phosphate → acyl carrier protein + 1,2-dioctadecanoyl-sn-glycerol 3-phosphate | cytoplasm | 2.3.1.51 | SVEN_RS34005 or SVEN_RS05690 or SVEN_RS04000 or SVEN_RS08760 or SVEN_RS17060 or SVEN_RS06800 | -
DASYN180: CDP-diacylglycerol synthetase (n-C18:0) | 1,2-dioctadecanoyl-sn-glycerol 3-phosphate + CTP + H+ → Diphosphate + CDP-1,2-dioctadecanoylglycerol | cytoplasm | 2.7.7.41 | SVEN_RS26340 | -
CLPNSII180: cardiolipin synthase II (n-C18:0) | Phosphatidylglycerol (dioctadecanoyl, n-C18:0) + CDP-1,2-dioctadecanoylglycerol → cardiolipin (tetraoctadecanoyl, n-C18:0) + CMP + H+ | cytoplasm | - | SVEN_RS04720 | -
PGSA180: Phosphatidylglycerol synthase (n-C18:0) | CDP-1,2-dioctadecanoylglycerol + Glycerol 3-phosphate → H+ + Phosphatidylglycerophosphate (dioctadecanoyl, n-C18:0) + CMP | cytoplasm | 2.7.8.5 | SVEN_RS26815 | -
PINOS180: Phosphatidylinositol synthase (n-C18:0) | CDP-1,2-dioctadecanoylglycerol + myo-Inositol → CMP + H+ + phosphatidylinositol (dioctadecanoyl, n-C18:0) | cytoplasm | - | SVEN_RS05485 | -
PSSA180: Phosphatidylserine syntase (n-C18:0) | L-Serine + CDP-1,2-dioctadecanoylglycerol → CMP + H+ + phosphatidylserine (dioctadecanoyl, n-C18:0) | cytoplasm | 2.7.8.8 | SVEN_RS31230 | -
PSD180: Phosphatidylserine decarboxylase (n-C18:0) | phosphatidylserine (dioctadecanoyl, n-C18:0) + H+ → phosphatidylethanolamine (dioctadecanoyl, n-C18:0) + CO2 | cytoplasm | 4.1.1.65 | SVEN_RS31235 | -
AGPAT181: 1-octadec-7-enoyl-sn-glycerol 3-phosphate O-acyltransferase (n-C18:1) | 1-octadec-11-enoyl-sn-glycerol 3-phosphate + cis-octadec-11-enoyl-[acyl-carrier protein] (n-C18:1) → acyl carrier protein + 1,2-dioctadec-11-enoyl-sn-glycerol 3-phosphate | cytoplasm | 2.3.1.51 | SVEN_RS34005 or SVEN_RS05690 or SVEN_RS04000 or SVEN_RS08760 or SVEN_RS17060 or SVEN_RS06800 | -
DASYN181: CDP-diacylglycerol synthetase (n-C18:1) | CTP + 1,2-dioctadec-11-enoyl-sn-glycerol 3-phosphate + H+ → Diphosphate + CDP-1,2-dioctadec-11-enoylglycerol | cytoplasm | 2.7.7.41 | SVEN_RS26340 | -
CLPNSII181: cardiolipin synthase II (n-C18:1) | Phosphatidylglycerol (dioctadec-11-enoyl, n-C18:1) + CDP-1,2-dioctadec-11-enoylglycerol → cardiolipin (tetraoctadec-11-enoyl, n-C18:1) + CMP + H+ | cytoplasm | - | SVEN_RS04720 | -
PGSA181: Phosphatidylglycerol synthase (n-C18:1) | Glycerol 3-phosphate + CDP-1,2-dioctadec-11-enoylglycerol → Phosphatidylglycerophosphate (dioctadec-11-enoyl, n-C18:1) + H+ + CMP | cytoplasm | 2.7.8.5 | SVEN_RS26815 | -
PINOS181: Phosphatidylinositol synthase (n-C18:1) | CDP-1,2-dioctadec-11-enoylglycerol + myo-Inositol → phosphatidylinositol (dioctadec-11-enoyl, n-C18:1) + CMP + H+ | cytoplasm | - | SVEN_RS05485 | -
PSSA181: Phosphatidylserine syntase (n-C18:1) | L-Serine + CDP-1,2-dioctadec-11-enoylglycerol → CMP + H+ + phosphatidylserine (dioctadec-11-enoyl, n-C18:1) | cytoplasm | 2.7.8.8 | SVEN_RS31230 | -
PSD181: Phosphatidylserine decarboxylase (n-C18:1) | phosphatidylserine (dioctadec-11-enoyl, n-C18:1) + H+ → CO2 + phosphatidylethanolamine (dioctadec-11-enoyl, n-C18:1) | cytoplasm | 4.1.1.65 | SVEN_RS31235 | -
AGPATi180: 1-octadecanoyl-sn-glycerol 3-phosphate O-acyltransferase (iso-C18:0) | 1-isooctadecanoyl-sn-glycerol 3-phosphate + Isooctadecanoyl-ACP (iso-C18:0ACP) → acyl carrier protein + 1,2-diisooctadecanoyl-sn-glycerol 3-phosphate | cytoplasm | - | SVEN_RS34005 or SVEN_RS05690 or SVEN_RS04000 or SVEN_RS08760 or SVEN_RS17060 or SVEN_RS06800 | -
DASYNi180: CDP-diacylglycerol synthetase (iso-C18:0) | 1,2-diisooctadecanoyl-sn-glycerol 3-phosphate + CTP + H+ → CDP-1,2-diisooctadecanoylglycerol + Diphosphate | cytoplasm | - | SVEN_RS26340 | -
CLPNSIIi180: cardiolipin synthase II (iso-C18:0) | CDP-1,2-diisooctadecanoylglycerol + Phosphatidylglycerol (diisooctadecanoyl, iso-C18:0) → CMP + H+ + cardiolipin (isotetraoctadecanoyl, iso-C18:0) | cytoplasm | - | SVEN_RS04720 | -
PGSAi180: Phosphatidylglycerol synthase (iso-C18:0) | Glycerol 3-phosphate + CDP-1,2-diisooctadecanoylglycerol → CMP + H+ + Phosphatidylglycerophosphate (diisooctadecanoyl, iso-C18:0) | cytoplasm | - | SVEN_RS26815 | -
PINOSi180: Phosphatidylinositol synthase (iso-C18:0) | CDP-1,2-diisooctadecanoylglycerol + myo-Inositol → phosphatidylinositol (diisooctadecanoyl, iso-C18:0) + CMP + H+ | cytoplasm | - | SVEN_RS05485 | -
PSSAi180: Phosphatidylserine syntase (iso-C18:0) | L-Serine + CDP-1,2-diisooctadecanoylglycerol → H+ + phosphatidylserine (diisooctadecanoyl, iso-C18:0) + CMP | cytoplasm | - | SVEN_RS31230 | -
PSDi180: Phosphatidylserine decarboxylase (iso-C18:0) | H+ + phosphatidylserine (diisooctadecanoyl, iso-C18:0) → phosphatidylethanolamine (diisooctadecanoyl, iso-C18:0) + CO2 | cytoplasm | - | SVEN_RS31235 | -
APH120: acylphosphatase (C12:0) | Dodecanoly-phosphate (n-C12:0) + H2O → Phosphate + Dodecanoate (n-C12:0) + 2 H+ | cytoplasm | - | SVEN_RS26160 | -
APH141: acylphosphatase (C14:1) | Tetradecanoyl-phosphate (n-C14:1) + H2O → Phosphate + tetradecenoate (n-C14:1) + 2 H+ | cytoplasm | - | SVEN_RS26160 | -
APH170: acylphosphatase (C17:0) | heptadecanoyl-phosphate (n-C17:0) + H2O → heptadecanoate (n-C17:0) + Phosphate + 2 H+ | cytoplasm | - | SVEN_RS26160 | -
APH180: acylphosphatase (C18:0) | Octadecanoyl-phosphate (n-C18:0) + H2O → Phosphate + 2 H+ + octadecanoate (n-C18:0) | cytoplasm | - | SVEN_RS26160 | -
APH181: acylphosphatase (C18:1) | Octadecanoyl-phosphate (n-C18:1) + H2O → Phosphate + 2 H+ + octadecenoate (n-C18:1) | cytoplasm | - | SVEN_RS26160 | -
APHi180: acylphosphatase (iso-C18:0) | Isooctadecanoyl-phosphate (n-C18:0) + H2O → 2 H+ + Isooctadecanoate (n-C18:0) + Phosphate | cytoplasm | - | SVEN_RS26160 | -
GPDDA1: Glycerophosphodiester phosphodiesterase (Glycerophosphocholine) | sn-Glycero-3-phosphocholine + H2O → H+ + Choline + Glycerol 3-phosphate | cytoplasm | 3.1.4.2, 3.1.4.46 | SCO1090 or SVEN_RS04915 or SVEN_RS26435 | -
GPDDA1e: Glycerophosphodiester phosphodiesterase (Glycerophosphocholine) | sn-Glycero-3-phosphocholine + H2O → H+ + Choline + Glycerol 3-phosphate | extracellular | - | SVEN_RS05685 or SVEN_RS32630 | -
GPDDA2: Glycerophosphodiester phosphodiesterase (Glycerophosphoethanolamine) | H2O + sn-Glycero-3-phosphoethanolamine → Glycerol 3-phosphate + H+ + Ethanolamine | cytoplasm | 3.1.4.2, 3.1.4.46 | SCO1090 or SVEN_RS04915 or SVEN_RS26435 | -
GPDDA2e: Glycerophosphodiester phosphodiesterase (Glycerophosphoethanolamine) | sn-Glycero-3-phosphoethanolamine + H2O → H+ + Ethanolamine + Glycerol 3-phosphate | extracellular | - | SVEN_RS05685 or SVEN_RS32630 | -
GPDDA3: Glycerophosphodiester phosphodiesterase (Glycerophosphoserine) | Glycerophosphoserine + H2O → L-Serine + H+ + Glycerol 3-phosphate | cytoplasm | 3.1.4.46 | SCO1090 or SVEN_RS04915 or SVEN_RS26435 | -
GPDDA3e: Glycerophosphodiester phosphodiesterase (Glycerophosphoserine) | H2O + Glycerophosphoserine → Glycerol 3-phosphate + H+ + L-Serine | extracellular | - | SVEN_RS05685 or SVEN_RS32630 | -
GPDDA4: Glycerophosphodiester phosphodiesterase (Glycerophosphoglycerol) | Glycerophosphoglycerol + H2O → Glycerol + Glycerol 3-phosphate + H+ | cytoplasm | 3.1.4.46 | SCO1090 or SVEN_RS04915 or SVEN_RS26435 | -
GPDDA4e: Glycerophosphodiester phosphodiesterase (Glycerophosphoglycerol) | Glycerophosphoglycerol + H2O → H+ + Glycerol 3-phosphate + Glycerol | extracellular | - | SVEN_RS05685 or SVEN_RS32630 | -
GPDDA5: Glycerophosphodiester phosphodiesterase (Glycerophosphoinositol) | sn-Glycero-3-phospho-1-inositol + H2O → H+ + myo-Inositol + Glycerol 3-phosphate | cytoplasm | 3.1.4.44 | SCO1090 or SVEN_RS04915 or SVEN_RS26435 | -
GPDDA5e: Glycerophosphodiester phosphodiesterase (Glycerophosphoinositol) | sn-Glycero-3-phospho-1-inositol + H2O → H+ + Glycerol 3-phosphate + myo-Inositol | extracellular | - | SVEN_RS05685 or SVEN_RS32630 | -